# Cardiolipin Biosynthesis CL(18:0/20:2(11Z,14Z)/20:4(5Z,8Z,11Z,14Z)/22:6(4Z,7Z,10Z,13Z,16Z,19Z)) (SMP0651027)

Organism: Rattus norvegicus
Category: Metabolite Pathway / Metabolic

## Summary
Cardiolipin (CL) is an important component of the inner mitochondrial membrane where it constitutes about 20% of the total lipid composition. It is essential for the optimal function of numerous enzymes that are involved in mitochondrial energy metabolism (Wikipedia). Cardiolipin biosynthesis occurs mainly in the mitochondria, but there also exists an alternative synthesis route for CDP-diacylglycerol that takes place in the endoplasmic reticulum. This second route may supplement this pathway. All membrane-localized enzymes are coloured dark green in the image. First, dihydroxyacetone phosphate (or glycerone phosphate) from glycolysis is used by the cytosolic enzyme glycerol-3-phosphate dehydrogenase [NAD(+)] to synthesize sn-glycerol 3-phosphate. Second, the mitochondrial outer membrane enzyme glycerol-3-phosphate acyltransferase esterifies an acyl-group to the sn-1 position of sn-glycerol 3-phosphate to form 1-acyl-sn-glycerol 3-phosphate (lysophosphatidic acid or LPA). Third, the enzyme 1-acyl-sn-glycerol-3-phosphate acyltransferase converts LPA into phosphatidic acid (PA or 1,2-diacyl-sn-glycerol 3-phosphate) by esterifying an acyl-group to the sn-2 position of the glycerol backbone. PA is then transferred to the inner mitochondrial membrane to continue cardiolipin synthesis. Fourth, magnesium-dependent phosphatidate cytidylyltransferase catalyzes the conversion of PA into CDP-diacylglycerol. Fifth, CDP-diacylglycerol--glycerol-3-phosphate 3-phosphatidyltransferase synthesizes phosphatidylglycerophosphate (PGP). Sixth, phosphatidylglycerophosphatase and protein-tyrosine phosphatase dephosphorylates PGP to form phosphatidylglycerol (PG). Last, cardiolipin synthase catalyzes the synthesis of cardiolipin by transferring a phosphatidyl group from a second CDP-diacylglycerol to PG. It requires a divalent metal cation cofactor.

## References
PMID 15057822, PMID 22673903, PMID 15489334, PMID 15632090